Organism: Mus musculus
Category: Metabolite Pathway / Metabolic
Propagated by homology from PW038002

Description
A triglyceride (TG, triacylglycerol, TAG, or triacylglyceride) is an ester derived from glycerol and three fatty acids. Triglycerides are the main constituents of body fat in humans and other animals, as well as vegetable fat. They are also present in the blood to enable the bidirectional transference of adipose fat and blood glucose from the liver, and are a major component of human skin oils. (Wikipedia) De novo biosynthesis of triglycerides is also known as the phosphatidic acid pathway, and it is mainly associated with the liver and adipose tissue. All membrane-localized enzymes are coloured dark green in the image. First, dihydroxyacetone phosphate (or glycerone phosphate) from glycolysis is used by the cytosolic enzyme glycerol-3-phosphate dehydrogenase [NAD(+)] to synthesize sn-glycerol 3-phosphate. Second, the mitochondrial outer membrane enzyme glycerol-3-phosphate acyltransferase esterifies an acyl-group to the sn-1 position of sn-glycerol 3-phosphate to form 1-acyl-sn-glycerol 3-phosphate (lysophosphatidic acid or LPA). The next three steps are localized to the endoplasmic reticulum membrane. The enzyme 1-acyl-sn-glycerol-3-phosphate acyltransferase converts LPA into phosphatidic acid (1,2-diacyl-sn-glycerol 3-phosphate) by esterifying an acyl-group to the sn-2 position of the glycerol backbone. Next, magnesium-dependent phosphatidate phosphatase catalyzes the conversion of phosphatidic acid into diacylglycerol. Last, the enzyme diacylglycerol O-acyltransferase synthesizes triacylglycerol from diacylglycerol and a fatty acyl-CoA.

Reactions among these elements
1. Dihydroxyacetone phosphate + NADH => Glycerol 3-phosphate + NAD; catalyst: Glycerol-3-phosphate dehydrogenase [NAD(+)], cytoplasmic (Gpd1)
2. Nervonoyl-CoA + Glycerol 3-phosphate => Coenzyme A + LysoPA(24:1(15Z)/0:0); catalyst: Glycerol-3-phosphate acyltransferase (Gpam)
3. LysoPA(24:1(15Z)/0:0) + Eicosadienoyl-CoA => Coenzyme A + PA(24:1(15Z)/20:2(11Z,14Z)); catalyst: 1-Acyl-sn-glycerol-3-phosphate acyltransferase
4. PA(24:1(15Z)/20:2(11Z,14Z)) + Water => DG(24:1(15Z)/20:2(11Z,14Z)/0:0) + Phosphate; catalyst: Phosphatidate phosphatase
5. DG(24:1(15Z)/20:2(11Z,14Z)/0:0) + Eicosadienoyl-CoA => TG(24:1(15Z)/20:2(11Z,14Z)/20:2(11Z,14Z)) + Coenzyme A; catalyst: Diacylglycerol O-acyltransferase

Proteins
Glycerol-3-phosphate dehydrogenase [NAD(+)], cytoplasmic (Gpd1, P13707)

Metabolites
Coenzyme A; DG(24:1(15Z)/20:2(11Z,14Z)/0:0); Dihydroxyacetone phosphate; Eicosadienoyl-CoA; Glycerol 3-phosphate; Hydrogen Ion; LysoPA(24:1(15Z)/0:0); NAD; NADH; Nervonoyl-CoA; PA(24:1(15Z)/20:2(11Z,14Z)); Phosphate; TG(24:1(15Z)/20:2(11Z,14Z)/20:2(11Z,14Z)); Water

References
PMID 3027100, PMID 3755721, PMID 3015943, PMID 1721057, PMID 16682971, PMID 16141072, PMID 9299423, PMID 14656967, PMID 15367102, PMID 11792863, PMID 11138012, PMID 9789033

Pathway: De Novo Triacylglycerol Biosynthesis TG(24:1(15Z)/20:2(11Z,14Z)/20:2(11Z,14Z)) (SMP0145689, PW147358)